One subsystem of Generic genome-scale metabolic model of Homo sapiens (QuantitativeBiology/ai-hackathon-humangem), a genome-scale metabolic model of Homo sapiens: 57 reactions and 15 genes.

1. medium-chain acyl-CoA dehydrogenase (docosanoyl-CoA), EC 1.3.8.7, 1.3.8.8, 1.3.8.9, 1.3.99.-
   docosanoyl-CoA + FAD -> (2E)-docosenoyl-CoA + FADH2  (mitochondria)
   Genes: ACADVL or ACADL or ACAD9 or ACAD11
   Evidence: PMID 21237683
   MetaNetX MNXR158620

2. hydroxyacyl-CoA dehydrogenase trifunctional multienzyme complex ((2E)-docosenoyl-CoA), EC 4.2.1.17
   (2E)-docosenoyl-CoA + H2O -> 3-hydroxydocosanoyl-CoA  (mitochondria)
   Genes: HADHA
   MetaNetX MNXR146262

3. 3-hydroxyacyl-CoA dehydrogenase (3-hydroxydocosanoyl-CoA), EC 1.1.1.35, 1.1.1.211
   3-hydroxydocosanoyl-CoA + NAD+ -> 3-oxodocosanoyl-CoA + H+ + NADH  (mitochondria)
   Genes: HSD17B10 and HADHA and HADH
   MetaNetX MNXR158616

4. acetyl-CoA C-acyltransferase (3-oxodocosanoyl-CoA), EC 2.3.1.16, 1.1.1.211
   3-oxodocosanoyl-CoA + CoA -> acetyl-CoA + eicosanoyl-CoA  (mitochondria)
   Genes: HADHA and HADHB and ACAA2
   Rhea 78583; MetaNetX MNXR158617

5. medium-chain acyl-CoA dehydrogenase (eicosanoyl-CoA), EC 1.3.8.7, 1.3.8.8, 1.3.8.9, 1.3.99.-
   eicosanoyl-CoA + FAD -> (2E)-eicosenoyl-CoA + FADH2  (mitochondria)
   Genes: ACADVL or ACADL or ACAD9 or ACAD11
   Evidence: PMID 21237683
   Rhea 40847; MetaNetX MNXR158621

6. hydroxyacyl-CoA dehydrogenase trifunctional multienzyme complex ((2E)-eicosenoyl-CoA), EC 4.2.1.17
   (2E)-eicosenoyl-CoA + H2O -> 3-hydroxyeicosanoyl-CoA  (mitochondria)
   Genes: HADHA
   MetaNetX MNXR103452

7. 3-hydroxyacyl-CoA dehydrogenase (3-hydroxyeicosanoyl-CoA), EC 1.1.1.35, 1.1.1.211
   3-hydroxyeicosanoyl-CoA + NAD+ -> 3-oxoeicosanoyl-CoA + H+ + NADH  (mitochondria)
   Genes: HSD17B10 and HADHA and HADH
   MetaNetX MNXR158618

8. acetyl-CoA C-acyltransferase (3-oxoeicosanoyl-CoA), EC 2.3.1.16, 1.1.1.211
   3-oxoeicosanoyl-CoA + CoA -> acetyl-CoA + stearoyl-CoA  (mitochondria)
   Genes: HADHA and HADHB and ACAA2
   Rhea 78599; MetaNetX MNXR158619

9. medium-chain acyl-CoA dehydrogenase (stearoyl-CoA), EC 1.3.8.7, 1.3.8.8, 1.3.8.9, 1.3.99.-
   FAD + stearoyl-CoA -> (2E)-octadecenoyl-CoA + FADH2  (mitochondria)
   Genes: ACADVL or ACADL or ACADM or ACAD9
   Evidence: PMID 20490924
   Rhea 40843; MetaNetX MNXR152825

10. hydroxyacyl-CoA dehydrogenase trifunctional multienzyme complex ((2E)-octadecenoyl-CoA), EC 4.2.1.17
   (2E)-octadecenoyl-CoA + H2O -> 3-hydroxyoctadecanoyl-CoA  (mitochondria)
   Genes: HADHA
   Evidence: PMID 20490924
   Rhea 35349, 35347; KEGG R07760; MetaNetX MNXR198513

11. 3-hydroxyacyl-CoA dehydrogenase (3-hydroxyoctadecanoyl-CoA), EC 1.1.1.35, 1.1.1.211
   3-hydroxyoctadecanoyl-CoA + NAD+ -> 3-oxooctadecanoyl-CoA + H+ + NADH  (mitochondria)
   Genes: HSD17B10 and HADHA and HADH
   Evidence: PMID 20490924
   Rhea 35276, 35275; MetaNetX MNXR189478

12. acetyl-CoA C-acyltransferase (3-oxooctadecanoyl-CoA), EC 2.3.1.16, 1.1.1.211
   3-oxooctadecanoyl-CoA + CoA -> acetyl-CoA + palmitoyl-CoA  (mitochondria)
   Genes: HADHA and HADHB and ACAA2
   Evidence: PMID 20490924
   Rhea 35279; MetaNetX MNXR190507

13. palmitoyl-CoA:electron-transfer flavoprotein 2,3-oxidoreductase, EC 1.3.8.7, 1.3.8.8, 1.3.8.9, 1.3.99.-
   FAD + palmitoyl-CoA -> (2E)-hexadecenoyl-CoA + FADH2  (mitochondria)
   Genes: ACADVL or ACADL or ACADM or ACAD9
   Evidence: PMID 13295225, 1540149, 17603022, 1774065, 3597357, 6240978, 7876265
   Rhea 30747; KEGG R01279; MetaNetX MNXR192392

14. (S)-3-Hydroxyhexadecanoyl-CoA hydro-lyase, EC 4.2.1.17
   (2E)-hexadecenoyl-CoA + H2O -> (S)-3-hydroxyhexadecanoyl-CoA  (mitochondria)
   Genes: HADHA
   Evidence: PMID 8012501, 8188243, 1550553
   Rhea 31163; KEGG R04738; MetaNetX MNXR192055

15. (S)-3-Hydroxyhexadecanoyl-CoA:NAD+ oxidoreductase, EC 1.1.1.35, 1.1.1.211
   (S)-3-hydroxyhexadecanoyl-CoA + NAD+ -> 3-oxopalmitoyl-CoA + H+ + NADH  (mitochondria)
   Genes: HSD17B10 and HADHA and HADH
   Evidence: PMID 10231530, 10329704, 1550553, 1651711, 7150615, 8188243, 8687463, 9553139
   Rhea 31159; KEGG R04737; MetaNetX MNXR192518

16. myristoyl-CoA:acetylCoA C-myristoyltransferase, EC 2.3.1.16, 1.1.1.211
   3-oxopalmitoyl-CoA + CoA -> acetyl-CoA + myristoyl-CoA  (mitochondria)
   Genes: HADHA and HADHB and ACAA2
   Evidence: PMID 10706581, 1121274, 1679347, 3194209, 6378901, 8241273
   Rhea 18161; KEGG R03991; MetaNetX MNXR190505

17. tetradecanoyl-CoA:electron-transfer flavoprotein 2,3-oxidoreductase, EC 1.3.8.7, 1.3.8.8, 1.3.8.9, 1.3.99.-, 1.3.3.6
   FAD + myristoyl-CoA -> (2E)-tetradecenoyl-CoA + FADH2  (mitochondria)
   Genes: ACADVL or ACOX3 or ACADL or ACADM or ACOX1 or ACAD9
   Evidence: PMID 13295225, 1540149, 17603022, 1774065, 3597357, 6240978, 7876265
   Rhea 28358; KEGG R03990; MetaNetX MNXR192390

18. (S)-3-Hydroxytetradecanoyl-CoA hydro-lyase, EC 4.2.1.17
   (2E)-tetradecenoyl-CoA + H2O -> (S)-3-hydroxytetradecanoyl-CoA  (mitochondria)
   Genes: HADHA
   Evidence: PMID 8012501, 8188243, 1550553
   Rhea 31171; KEGG R04740; MetaNetX MNXR105373

19. (S)-3-Hydroxytetradecanoyl-CoA:NAD+ oxidoreductase, EC 1.1.1.35, 1.1.1.211
   (S)-3-hydroxytetradecanoyl-CoA + NAD+ -> 3-oxotetradecanoyl-CoA + H+ + NADH  (mitochondria)
   Genes: HSD17B10 and HADHA and HADH
   Evidence: PMID 10231530, 10329704, 1550553, 1651711, 7150615, 8188243, 8687463, 9553139, 1550553
   Rhea 31167; KEGG R04739; MetaNetX MNXR188207

20. Lauroyl-CoA:acetyl-CoA C-acyltransferase, EC 2.3.1.16, 1.1.1.211
   3-oxotetradecanoyl-CoA + CoA -> acetyl-CoA + lauroyl-CoA  (mitochondria)
   Genes: HADHA and HADHB and ACAA2
   Evidence: PMID 1121274, 1679347, 3194209, 6378901, 8241273, 1550553
   Rhea 31091; KEGG R03858; MetaNetX MNXR190503

21. lauroyl-CoA:electron-transfer flavoprotein 2,3-oxidoreductase, EC 1.3.8.7, 1.3.8.8, 1.3.8.9, 1.3.99.-, 1.3.3.6
   FAD + lauroyl-CoA -> (2E)-dodecenoyl-CoA + FADH2  (mitochondria)
   Genes: ACADVL or ACADL or ACADM or ACAD9
   Evidence: PMID 13295225, 1540149, 17603022, 1774065, 3597357, 6240978, 7876265
   Rhea 31039; KEGG R03857; MetaNetX MNXR192388

22. (S)-3-Hydroxydodecanoyl-CoA hydro-lyase, EC 1.3.3.6, 4.2.1.17
   (2E)-dodecenoyl-CoA + H2O -> (S)-3-hydroxydodecanoyl-CoA  (mitochondria)
   Genes: HADHA or ECHS1
   Evidence: PMID 17603022, 1774065, 3597357, 6240978, 7876265, 8012501, 8188243, 13295248
   Rhea 31075; KEGG R04170; MetaNetX MNXR153439

23. (S)-3-hydroxydodecanoyl-CoA:NAD+ oxidoreductase, EC 1.1.1.35, 1.1.1.211
   (S)-3-hydroxydodecanoyl-CoA + NAD+ -> 3-oxododecanoyl-CoA + H+ + NADH  (mitochondria)
   Genes: HSD17B10 and HADHA and HADH
   Evidence: PMID 10231530, 10329704, 1550553, 1651711, 7150615, 8188243, 8687463, 9553139, 8687463
   Rhea 31179; KEGG R04741; MetaNetX MNXR188205

24. Decanoyl-CoA:acetyl-CoA C-acyltransferase, EC 2.3.1.16, 1.1.1.211
   3-oxododecanoyl-CoA + CoA -> acetyl-CoA + decanoyl-CoA  (mitochondria)
   Genes: HADHA and HADHB and ACAA2
   Evidence: PMID 1121274, 1679347, 3194209, 6378901, 8241273, 1550553
   Rhea 31185, 31183; KEGG R04742; MetaNetX MNXR190103

25. decanoyl-CoA:electron-transfer flavoprotein 2,3-oxidoreductase, EC 1.3.8.7, 1.3.99.-, 1.3.3.6
   decanoyl-CoA + FAD -> (2E)-decenoyl-CoA + FADH2  (mitochondria)
   Genes: ACOX3 or ACOX1 or ACADM or ACAD9
   Evidence: PMID 13295225, 3597357, 17603022, 1774065, 6240978, 7876265
   Rhea 28354; KEGG R04754; MetaNetX MNXR192174

26. (S)-Hydroxydecanoyl-CoA hydro-lyase, EC 4.2.1.17
   (2E)-decenoyl-CoA + H2O -> (S)-hydroxydecanoyl-CoA  (mitochondria)
   Genes: HADHA or ECHS1
   Evidence: PMID 8012501, 8188243, 13295248
   Rhea 31191; KEGG R04744; MetaNetX MNXR153436

27. (S)-hydroxydecanoyl-CoA:NAD+ oxidoreductase, EC 1.1.1.35, 1.1.1.211
   (S)-hydroxydecanoyl-CoA + NAD+ -> 3-oxodecanoyl-CoA + H+ + NADH  (mitochondria)
   Genes: HSD17B10 and HADHA and HADH
   Evidence: PMID 10231530, 10329704, 1550553, 1651711, 7150615, 8188243, 8687463, 9553139, 8687463
   Rhea 31187; KEGG R04743; MetaNetX MNXR188203

28. Octanoyl-CoA:acetyl-CoA C-acyltransferase, EC 2.3.1.16, 1.1.1.211
   3-oxodecanoyl-CoA + CoA -> acetyl-CoA + octanoyl-CoA  (mitochondria)
   Genes: HADHA and HADHB and ACAA2
   Evidence: PMID 1121274, 1679347, 3194209, 6378901, 8241273, 1550553
   Rhea 31089, 31087; KEGG R03778; MetaNetX MNXR190501

29. octanoyl-CoA:electron-transfer flavoprotein 2-oxidoreductase, EC 1.3.8.7, 1.3.99.-, 1.3.3.6
   FAD + octanoyl-CoA -> (2E)-octenoyl-CoA + FADH2  (mitochondria)
   Genes: ACOX3 or ACOX1 or ACADM or ACAD9
   Evidence: PMID 17603022, 1774065, 13295225, 3597357, 6240978, 7876265
   Rhea 30943; KEGG R03777; MetaNetX MNXR152808

30. (S)-Hydroxyoctanoyl-CoA hydro-lyase, EC 4.2.1.17
   (2E)-octenoyl-CoA + H2O -> (S)-hydroxyoctanoyl-CoA  (mitochondria)
   Genes: HADHA or ECHS1
   Evidence: PMID 8012501, 8188243, 13295248
   Rhea 31199; KEGG R04746; MetaNetX MNXR153432

31. (S)-hydroxyoctanoyl-CoA:NAD+ oxidoreductase, EC 1.1.1.35, 1.1.1.211
   (S)-hydroxyoctanoyl-CoA + NAD+ -> 3-oxooctanoyl-CoA + H+ + NADH  (mitochondria)
   Genes: HSD17B10 and HADHA and HADH
   Evidence: PMID 10231530, 10329704, 1550553, 1651711, 7150615, 8188243, 8687463, 9553139, 8687463
   Rhea 31195; KEGG R04745; MetaNetX MNXR145162

32. Hexanoyl-CoA:acetyl-CoA C-acyltransferase, EC 2.3.1.16, 1.1.1.211
   3-oxooctanoyl-CoA + CoA -> acetyl-CoA + hexanoyl-CoA  (mitochondria)
   Genes: HADHA and HADHB and ACAA2
   Evidence: PMID 1121274, 1679347, 3194209, 6378901, 8241273, 1550553
   Rhea 31205, 31203; KEGG R04747; MetaNetX MNXR190498

33. hexanoyl-CoA:electron-transfer flavoprotein 2,3-oxidoreductase, EC 1.3.8.5, 1.3.3.6
   FAD + hexanoyl-CoA -> (2E)-hexenoyl-CoA + FADH2  (mitochondria)
   Genes: ACOX3 or ACOX1 or ACADSB
   Evidence: PMID 13295225, 3597357, 17603022, 1774065, 6240978, 7876265
   Rhea 31207; KEGG R04751; MetaNetX MNXR192172

34. (S)-Hydroxyhexanoyl-CoA hydro-lyase, EC 4.2.1.17
   (2E)-hexenoyl-CoA + H2O -> (S)-hydroxyhexanoyl-CoA  (mitochondria)
   Genes: HADHA or ECHS1
   Evidence: PMID 8012501, 8188243, 13295248
   Rhea 30547; KEGG R04749; MetaNetX MNXR153431

35. (S)-hydroxyhexanoyl-CoA:NAD+ oxidoreductase, EC 1.1.1.35, 1.1.1.211
   (S)-hydroxyhexanoyl-CoA + NAD+ -> 3-oxohexanoyl-CoA + H+ + NADH  (mitochondria)
   Genes: HSD17B10 and HADHA and HADH
   Evidence: PMID 10231530, 10329704, 1550553, 1651711, 7150615, 8188243, 8687463, 9553139, 8687463
   Rhea 31143; KEGG R04748; MetaNetX MNXR188200

36. butanoyl-CoA:acetyl-CoA C-butanoyltransferase, EC 2.3.1.16, 1.1.1.211
   3-oxohexanoyl-CoA + CoA -> acetyl-CoA + butyryl-CoA  (mitochondria)
   Genes: HADHA and HADHB and ACAA2
   Evidence: PMID 10806397, 1121274, 1679347, 1735445, 1979337, 2048733, 3194209, 6378901, 8241273, 1550553
   Rhea 31111; KEGG R01177; MetaNetX MNXR152737

37. enoyl-CoA hydratase ((9E)-tetradecenoyl-CoA), EC 4.2.1.17, 1.1.1.35, 1.1.1.211, 1.3.8.7, 1.3.8.8, 1.3.8.9, 2.3.1.16
   (9E)-tetradecenoyl-CoA + 6 CoA + 5 FAD + 6 H2O + 6 NAD+ -> 7 acetyl-CoA + 5 FADH2 + 6 H+ + 6 NADH  (mitochondria)
   Genes: ACAA1 or HSD17B10 or ACADVL or HADHA or ACADL or ACADM or ECHS1 or HADHB or HADH or ACAA2 or ACAD9
   MetaNetX MNXR158684

38. enoyl-CoA hydratase ((13Z)-octadecenoyl-CoA), EC 4.2.1.17, 1.1.1.35, 1.1.1.211, 1.3.8.7, 1.3.8.8, 1.3.8.9, 2.3.1.16
   (13Z)-octadecenoyl-CoA + 8 CoA + 7 FAD + 8 H2O + 8 NAD+ -> 9 acetyl-CoA + 7 FADH2 + 8 H+ + 8 NADH  (mitochondria)
   Genes: ACAA1 or HSD17B10 or ACADVL or HADHA or ACADL or ACADM or ECHS1 or HADHB or HADH or ACAA2 or ACAD9

39. enoyl-CoA hydratase ((9E)-octadecenoyl-CoA), EC 4.2.1.17, 1.1.1.35, 1.1.1.211, 1.3.8.7, 1.3.8.8, 1.3.8.9, 2.3.1.16
   (9E)-octadecenoyl-CoA + 8 CoA + 7 FAD + 8 H2O + 8 NAD+ -> 9 acetyl-CoA + 7 FADH2 + 8 H+ + 8 NADH  (mitochondria)
   Genes: ACAA1 or HSD17B10 or ACADVL or HADHA or ACADL or ACADM or ECHS1 or HADHB or HADH or ACAA2 or ACAD9

40. enoyl-CoA hydratase ((7Z)-octadecenoyl-CoA), EC 4.2.1.17, 1.1.1.35, 1.1.1.211, 1.3.8.7, 1.3.8.8, 1.3.8.9, 2.3.1.16
   (7Z)-octadecenoyl-CoA + 8 CoA + 7 FAD + 8 H2O + 8 NAD+ -> 9 acetyl-CoA + 7 FADH2 + 8 H+ + 8 NADH  (mitochondria)
   Genes: ACAA1 or HSD17B10 or ACADVL or HADHA or ACADL or ACADM or ECHS1 or HADHB or HADH or ACAA2 or ACAD9
   MetaNetX MNXR158687

41. enoyl-CoA hydratase ((6Z,9Z)-octadecadienoyl-CoA), EC 4.2.1.17, 1.1.1.35, 1.1.1.211, 1.3.8.7, 1.3.8.8, 1.3.8.9, 2.3.1.16
   (6Z,9Z)-octadecadienoyl-CoA + 8 CoA + 6 FAD + 8 H2O + 8 NAD+ -> 9 acetyl-CoA + 6 FADH2 + 8 H+ + 8 NADH  (mitochondria)
   Genes: ACAA1 or HSD17B10 or ACADVL or HADHA or ACADL or ACADM or ECHS1 or HADHB or HADH or ACAA2 or ACAD9

42. enoyl-CoA hydratase (9-eicosenoyl-CoA), EC 4.2.1.17, 1.1.1.35, 1.1.1.211, 1.3.8.7, 1.3.8.8, 1.3.8.9, 2.3.1.16
   9-eicosenoyl-CoA + 9 CoA + 8 FAD + 9 H2O + 9 NAD+ -> 10 acetyl-CoA + 8 FADH2 + 9 H+ + 9 NADH  (mitochondria)
   Genes: ACAA1 or HSD17B10 or ACADVL or HADHA or ACADL or ACADM or ECHS1 or HADHB or HADH or ACAA2 or ACAD9

43. enoyl-CoA hydratase ((8Z,11Z)-eicosadienoyl-CoA), EC 4.2.1.17, 1.1.1.35, 1.1.1.211, 1.3.8.7, 1.3.8.8, 1.3.8.9, 2.3.1.16
   (8Z,11Z)-eicosadienoyl-CoA + 9 CoA + 7 FAD + 9 H2O + 9 NAD+ -> 10 acetyl-CoA + 7 FADH2 + 9 H+ + 9 NADH  (mitochondria)
   Genes: ACAA1 or HSD17B10 or ACADVL or HADHA or ACADL or ACADM or ECHS1 or HADHB or HADH or ACAA2 or ACAD9

44. enoyl-CoA hydratase ((5Z,8Z,11Z)-eicosatrienoyl-CoA), EC 4.2.1.17, 1.1.1.35, 1.1.1.211, 1.3.8.7, 1.3.8.8, 1.3.8.9, 2.3.1.16
   (5Z,8Z,11Z)-eicosatrienoyl-CoA + 9 CoA + 6 FAD + 9 H2O + 9 NAD+ -> 10 acetyl-CoA + 6 FADH2 + 9 H+ + 9 NADH  (mitochondria)
   Genes: ACAA1 or HSD17B10 or ACADVL or HADHA or ACADL or ACADM or ECHS1 or HADHB or HADH or ACAA2 or ACAD9
   MetaNetX MNXR158691

45. enoyl-CoA hydratase ((11Z)-docosenoyl-CoA), EC 4.2.1.17, 1.1.1.35, 1.1.1.211, 1.3.8.7, 1.3.8.8, 1.3.8.9, 2.3.1.16
   (11Z)-docosenoyl-CoA + 10 CoA + 9 FAD + 10 H2O + 10 NAD+ -> 11 acetyl-CoA + 9 FADH2 + 10 H+ + 10 NADH  (mitochondria)
   Genes: ACAA1 or HSD17B10 or ACADVL or HADHA or ACADL or ACADM or ECHS1 or HADHB or HADH or ACAA2 or ACAD9
   MetaNetX MNXR158692

46. enoyl-CoA hydratase ((7Z,10Z,13Z,16Z)-docosatetraenoyl-CoA), EC 4.2.1.17, 1.1.1.35, 1.1.1.211, 1.3.8.7, 1.3.8.8, 1.3.8.9, 2.3.1.16
   (7Z,10Z,13Z,16Z)-docosatetraenoyl-CoA + 10 CoA + 6 FAD + 10 H2O + 10 NAD+ -> 11 acetyl-CoA + 6 FADH2 + 10 H+ + 10 NADH  (mitochondria)
   Genes: ACAA1 or HSD17B10 or ACADVL or HADHA or ACADL or ACADM or ECHS1 or HADHB or HADH or ACAA2 or ACAD9
   MetaNetX MNXR158693

47. enoyl-CoA hydratase ((11Z,14Z)-eicosadienoyl-CoA), EC 4.2.1.17, 1.1.1.35, 1.1.1.211, 1.3.8.7, 1.3.8.8, 1.3.8.9, 2.3.1.16
   (11Z,14Z)-eicosadienoyl-CoA + 9 CoA + 7 FAD + 9 H2O + 9 NAD+ -> 10 acetyl-CoA + 7 FADH2 + 9 H+ + 9 NADH  (mitochondria)
   Genes: ACAA1 or HSD17B10 or ACADVL or HADHA or ACADL or ACADM or ECHS1 or HADHB or HADH or ACAA2 or ACAD9
   MetaNetX MNXR158695

48. enoyl-CoA hydratase ((13Z,16Z)-docosadienoyl-CoA), EC 4.2.1.17, 1.1.1.35, 1.1.1.211, 1.3.8.7, 1.3.8.8, 1.3.8.9, 2.3.1.16
   (13Z,16Z)-docosadienoyl-CoA + 10 CoA + 8 FAD + 10 H2O + 10 NAD+ -> 11 acetyl-CoA + 8 FADH2 + 10 H+ + 10 NADH  (mitochondria)
   Genes: ACAA1 or HSD17B10 or ACADVL or HADHA or ACADL or ACADM or ECHS1 or HADHB or HADH or ACAA2 or ACAD9
   MetaNetX MNXR158696

49. enoyl-CoA hydratase (10,13,16-docosatrienoyl-CoA), EC 4.2.1.17, 1.1.1.35, 1.1.1.211, 1.3.8.7, 1.3.8.8, 1.3.8.9, 2.3.1.16
   10,13,16-docosatrienoyl-CoA + 10 CoA + 7 FAD + 10 H2O + 10 NAD+ -> 11 acetyl-CoA + 7 FADH2 + 10 H+ + 10 NADH  (mitochondria)
   Genes: ACAA1 or HSD17B10 or ACADVL or HADHA or ACADL or ACADM or ECHS1 or HADHB or HADH or ACAA2 or ACAD9
   MetaNetX MNXR158697

50. enoyl-CoA hydratase ((8Z,11Z,14Z,17Z)-eicosatetraenoyl-CoA), EC 4.2.1.17, 1.1.1.35, 1.1.1.211, 1.3.8.7, 1.3.8.8, 1.3.8.9, 2.3.1.16
   (8Z,11Z,14Z,17Z)-eicosatetraenoyl-CoA + 9 CoA + 5 FAD + 9 H2O + 9 NAD+ -> 10 acetyl-CoA + 5 FADH2 + 9 H+ + 9 NADH  (mitochondria)
   Genes: ACAA1 or HSD17B10 or ACADVL or HADHA or ACADL or ACADM or ECHS1 or HADHB or HADH or ACAA2 or ACAD9
   MetaNetX MNXR158699

51. enoyl-CoA hydratase ((5Z,8Z,11Z,14Z,17Z)-eicosapentaenoyl-CoA), EC 4.2.1.17, 1.1.1.35, 1.1.1.211, 1.3.8.7, 1.3.8.8, 1.3.8.9, 2.3.1.16
   (5Z,8Z,11Z,14Z,17Z)-eicosapentaenoyl-CoA + 9 CoA + 4 FAD + 9 H2O + 9 NAD+ -> 10 acetyl-CoA + 4 FADH2 + 9 H+ + 9 NADH  (mitochondria)
   Genes: ACAA1 or HSD17B10 or ACADVL or HADHA or ACADL or ACADM or ECHS1 or HADHB or HADH or ACAA2 or ACAD9
   MetaNetX MNXR158700

52. enoyl-CoA hydratase ((7Z,10Z,13Z,16Z,19Z)-docosapentaenoyl-CoA), EC 4.2.1.17, 1.1.1.35, 1.1.1.211, 1.3.8.7, 1.3.8.8, 1.3.8.9, 2.3.1.16
   (7Z,10Z,13Z,16Z,19Z)-docosapentaenoyl-CoA + 10 CoA + 5 FAD + 10 H2O + 10 NAD+ -> 11 acetyl-CoA + 5 FADH2 + 10 H+ + 10 NADH  (mitochondria)
   Genes: ACAA1 or HSD17B10 or ACADVL or HADHA or ACADL or ACADM or ECHS1 or HADHB or HADH or ACAA2 or ACAD9
   MetaNetX MNXR158701

53. enoyl-CoA hydratase ((4Z,7Z,10Z,13Z,16Z,19Z)-docosahexaenoyl-CoA), EC 4.2.1.17, 1.1.1.35, 1.1.1.211, 1.3.8.7, 1.3.8.8, 1.3.8.9, 2.3.1.16
   (4Z,7Z,10Z,13Z,16Z,19Z)-docosahexaenoyl-CoA + 10 CoA + 4 FAD + 10 H2O + 10 NAD+ -> 11 acetyl-CoA + 4 FADH2 + 10 H+ + 10 NADH  (mitochondria)
   Genes: ACAA1 or HSD17B10 or ACADVL or HADHA or ACADL or ACADM or ECHS1 or HADHB or HADH or ACAA2 or ACAD9
   MetaNetX MNXR99355

54. enoyl-CoA hydratase ((11Z,14Z,17Z)-eicosatrienoyl-CoA), EC 4.2.1.17, 1.1.1.35, 1.1.1.211, 1.3.8.7, 1.3.8.8, 1.3.8.9, 2.3.1.16
   (11Z,14Z,17Z)-eicosatrienoyl-CoA + 9 CoA + 6 FAD + 9 H2O + 9 NAD+ -> 10 acetyl-CoA + 6 FADH2 + 9 H+ + 9 NADH  (mitochondria)
   Genes: ACAA1 or HSD17B10 or ACADVL or HADHA or ACADL or ACADM or ECHS1 or HADHB or HADH or ACAA2 or ACAD9
   MetaNetX MNXR158702

55. enoyl-CoA hydratase (13,16,19-docosatrienoyl-CoA), EC 4.2.1.17, 1.1.1.35, 1.1.1.211, 1.3.8.7, 1.3.8.8, 1.3.8.9, 2.3.1.16
   13,16,19-docosatrienoyl-CoA + 10 CoA + 7 FAD + 10 H2O + 10 NAD+ -> 11 acetyl-CoA + 7 FADH2 + 10 H+ + 10 NADH  (mitochondria)
   Genes: ACAA1 or HSD17B10 or ACADVL or HADHA or ACADL or ACADM or ECHS1 or HADHB or HADH or ACAA2 or ACAD9
   MetaNetX MNXR158703

56. enoyl-CoA hydratase (10,13,16,19-docosatetraenoyl-CoA), EC 4.2.1.17, 1.1.1.35, 1.1.1.211, 1.3.8.7, 1.3.8.8, 1.3.8.9, 2.3.1.16
   10,13,16,19-docosatetraenoyl-CoA + 10 CoA + 6 FAD + 10 H2O + 10 NAD+ -> 11 acetyl-CoA + 6 FADH2 + 10 H+ + 10 NADH  (mitochondria)
   Genes: ACAA1 or HSD17B10 or ACADVL or HADHA or ACADL or ACADM or ECHS1 or HADHB or HADH or ACAA2 or ACAD9
   MetaNetX MNXR158704

57. enoyl-CoA hydratase ((6Z,9Z,12Z,15Z)-octadecatetraenoyl-CoA), EC 4.2.1.17, 1.1.1.35, 1.1.1.211, 1.3.8.7, 1.3.8.8, 1.3.8.9, 2.3.1.16
   (6Z,9Z,12Z,15Z)-octadecatetraenoyl-CoA + 8 CoA + 4 FAD + 8 H2O + 8 NAD+ -> 9 acetyl-CoA + 4 FADH2 + 8 H+ + 8 NADH  (mitochondria)
   Genes: ACAA1 or HSD17B10 or ACADVL or HADHA or ACADL or ACADM or ECHS1 or HADHB or HADH or ACAA2 or ACAD9
   MetaNetX MNXR158900

Genes: ACADVL, ACADL, ACAD9, ACAD11, HADHA, HSD17B10, HADH, HADHB, ACAA2, ACADM, ACOX3, ACOX1, ECHS1, ACADSB, ACAA1

Subsystem: Beta oxidation of even-chain fatty acids (mitochondrial)